Biosynthesis of siderophore group nonribosomal peptides in Streptococcus gallolyticus (strain ATCC BAA-2069)
Subsystem of Path2Models BMID000000141209, a genome-scale metabolic model of Streptococcus gallolyticus (strain ATCC BAA-2069). It holds 1 reaction and 1 gene.
The model assigns no subsystems; reactions are grouped by the KEGG pathway of their KEGG reaction, so a group may be only a fragment of its pathway. Arrows are two-way because the pipeline did not curate directions.

reaction | equation | compartment | EC | gene rule | PMID
isochorismate pyruvate-lyase (salicylate-forming) | pyruvate + salicylate <=> isochorismate(2-) | intracellular | 4.2.99.21 | SGGBAA2069_c05170 | -